Path2Models BMID000000142594: Phenylalanine, tyrosine and tryptophan biosynthesis
Organism: Pseudomonas aeruginosa B136-33
30 reactions and 31 genes.
The model assigns no subsystems; reactions are grouped by the KEGG pathway of their KEGG reaction, so a group may be only a fragment of its pathway. Arrows are two-way because the pipeline did not curate directions.

- H2O + D-glyceraldehyde 3-phosphate + L-tryptophan zwitterion <-> L-serine + (1S,2R)-1-C-(indol-3-yl)glycerol 3-phosphate(2-) in the intracellular. L-serine hydro-lyase [adding 1-C-(indol-3-yl)glycerol 3-phosphate; L-tryptophan and glyceraldehyde-3-phosphate-forming] (EC 4.2.1.20), encoded by G655_00180 or G655_00185.
- indole + D-glyceraldehyde 3-phosphate <-> (1S,2R)-1-C-(indol-3-yl)glycerol 3-phosphate(2-) in the intracellular. (1S,2R)-1-C-(indol-3-yl)glycerol 3-phosphate D-glyceraldehyde-3-phosphate-lyase (EC 4.1.2.8, 4.2.1.20), encoded by G655_00180.
- H(+) + 1-(2-carboxylatophenylamino)-1-deoxy-D-ribulose 5-phosphate(3-) <-> CO(2) + H2O + (1S,2R)-1-C-(indol-3-yl)glycerol 3-phosphate(2-) in the intracellular. 1-(2-Carboxyphenylamino)-1-deoxy-D-ribulose-5-phosphate carboxy-lyase(cyclizing) (EC 4.1.1.48), encoded by G655_03210.
- H(+) + prephenate <-> CO(2) + H2O + keto-phenylpyruvate in the intracellular. prephenate hydro-lyase (decarboxylating; phenylpyruvate-forming) (EC 1.3.1.12, 4.2.1.51, 4.2.1.91), encoded by G655_07340 or G655_09015.
- H(+) + L-arogenate(1-) <-> CO(2) + H2O + L-phenylalanine in the intracellular. L-arogenate hydro-lyase (decarboxylating; L-phenylalanine-forming) (EC 4.2.1.51, 4.2.1.91), encoded by G655_07340 or G655_09015.
- 2-oxoglutarate + L-phenylalanine <-> keto-phenylpyruvate + L-glutamate in the intracellular. L-Phenylalanine:2-oxoglutarate aminotransferase (EC 2.6.1.1, 2.6.1.24, 2.6.1.42, 2.6.1.5, 2.6.1.57, 2.6.1.58, 2.6.1.60, 2.6.1.7, 2.6.1.9), encoded by G655_09100 or G655_21000 or G655_09020 or G655_12365 or G655_22865.
- 2-oxoglutarate + L-tyrosine zwitterion <-> 3-(4-hydroxyphenyl)pyruvate + L-glutamate in the intracellular. L-tyrosine:2-oxoglutarate aminotransferase (EC 2.6.1.1, 2.6.1.5, 2.6.1.57, 2.6.1.9), encoded by G655_09020 or G655_12365 or G655_22865 or G655_09100 or G655_21000.
- H(+) + H2O + dioxygen + L-tyrosine zwitterion <-> H(+) + NH4(+) + 3-(4-hydroxyphenyl)pyruvate + hydrogen peroxide in the intracellular. L-Tyrosine:oxygen oxidoreductase (deaminating) (EC 1.4.3.2), encoded by G655_09020 or G655_09100 or G655_12365 or G655_21000 or G655_22865.
- pyruvate + L-tyrosine zwitterion <-> 3-(4-hydroxyphenyl)pyruvate + L-alanine zwitterion in the intracellular. L-tyrosine:pyruvate aminotransferase (EC 2.6.1.58), encoded by G655_09020 or G655_09100 or G655_12365 or G655_21000 or G655_22865.
- pyruvate + L-phenylalanine <-> keto-phenylpyruvate + L-alanine zwitterion in the intracellular. L-phenylalanine:pyruvate aminotransferase (EC 2.6.1.58), encoded by G655_09020 or G655_09100 or G655_12365 or G655_21000 or G655_22865.
- H2O + NAD(+) + L-phenylalanine <-> H(+) + NADH(2-) + NH4(+) + keto-phenylpyruvate in the intracellular. L-phenylalanine:NAD+ oxidoreductase (deaminating) (EC 1.4.1.20, 1.4.1.9), encoded by G655_09020 or G655_09100 or G655_12365 or G655_21000 or G655_22865.
- H(+) + NADH(2-) + 3-Dehydroshikimate <-> shikimate + NAD(+) in the intracellular. shikimate:NAD+ 3-oxidoreductase (EC 1.1.1.-, 1.1.1.25, 1.1.1.282), encoded by G655_00125 or G655_01210.
- H(+) + 3-phosphoshikimate + ADP <-> ATP + shikimate in the intracellular. ATP:shikimate 3-phosphotransferase (EC 2.7.1.71), encoded by G655_26545.
- H(+) + NADPH + 3-Dehydroshikimate <-> NADP(+) + shikimate in the intracellular. Shikimate:NADP+ 3-oxidoreductase (EC 1.1.1.25, 1.1.1.282), encoded by G655_00125 or G655_01210.
- 3-Dehydroshikimate + pyrroloquinoline quinol(3-) <-> pyrroloquinoline quinone + shikimate in the intracellular. Shikimate:pyrroloquinoline-quinone 3-oxidoreductase (EC 1.1.5.8, 1.1.99.25), encoded by G655_00125 or G655_01210.
- H(+) + anthranilate + H2O + pyruvate <-> NH4(+) + chorismate(2-) in the intracellular. chorismate pyruvate-lyase (amino-accepting; anthranilate-forming) (EC 4.1.3.27), encoded by G655_03080 or G655_03200 or G655_20290 or G655_20295.
- chorismate(2-) + phosphate <-> 5-O-(1-carboxylatovinyl)-3-phosphonatoshikimate in the intracellular. 5-O-(1-Carboxyvinyl)-3-phosphoshikimate phosphate-lyase (chorismate-forming) (EC 4.2.3.5), encoded by G655_16780.
- 3-phosphoshikimate + phosphoenolpyruvate <-> 5-O-(1-carboxylatovinyl)-3-phosphonatoshikimate + phosphate in the intracellular. Phosphoenolpyruvate:3-phosphoshikimate 5-O-(1-carboxyvinyl)-transferase (EC 2.5.1.19), encoded by G655_09025.
- H(+) + anthranilate + pyruvate + L-glutamate <-> chorismate(2-) + L-glutamine zwitterion in the intracellular. Chorismate pyruvate-lyase (amino-accepting) (EC 4.1.3.27), encoded by G655_03080 or G655_03200 or G655_20290 or G655_20295.
- chorismate(2-) <-> prephenate in the intracellular. Chorismate pyruvatemutase (EC 5.4.99.5), encoded by G655_09015 or G655_27295.
- oxaloacetate + L-arogenate(1-) <-> L-aspartate(1-) + prephenate in the intracellular. L-arogenate:2-oxoglutarate aminotransferase (EC 2.6.1.57, 2.6.1.78), encoded by G655_09100 or G655_21000.
- 2-oxoglutarate + L-arogenate(1-) <-> prephenate + L-glutamate in the intracellular. L-arogenate:2-oxoglutarate aminotransferase (EC 2.6.1.79), encoded by G655_09100 or G655_21000.
- H2O + dioxygen + L-phenylalanine <-> NH4(+) + keto-phenylpyruvate + hydrogen peroxide in the intracellular. L-Phenylalanine:oxygen oxidoreductase (deaminating) (EC 1.4.3.2), encoded by G655_09020 or G655_09100 or G655_12365 or G655_21000 or G655_22865.
- 5,6,7,8-tetrahydrobiopterin + dioxygen + L-phenylalanine <-> H2O + D-erythro-7,8-dihydrobiopterin + L-tyrosine zwitterion in the intracellular. L-Phenylalanine,tetrahydrobiopterin:oxygen oxidoreductase (4-hydroxylating) (EC 1.14.16.1), encoded by G655_20990.
- H2O + L-tryptophan zwitterion <-> indole + L-serine in the intracellular. L-serine hydro-lyase (adding indole; L-tryptophan-forming) (EC 4.2.1.122, 4.2.1.20), encoded by G655_00185 or G655_00180.
- H2O + D-erythrose 4-phosphate(2-) + phosphoenolpyruvate <-> 7-phospho-2-dehydro-3-deoxy-D-arabino-heptonate + phosphate in the intracellular. Phosphoenolpyruvate:D-erythrose-4-phosphate C-(1-carboxyvinyl)transferase (phosphate hydrolysing, 2-carboxy-2-oxoethyl-forming) (EC 2.5.1.54, 4.1.2.15), encoded by G655_03645 or G655_10080 or G655_10590 or G655_15610 or G655_16420.
- (-)-3-dehydroquinate + phosphate <-> 7-phospho-2-dehydro-3-deoxy-D-arabino-heptonate in the intracellular. 2-Dehydro-3-deoxy-D-arabino-heptonate 7-phosphate phosphate-lyase (cyclyzing) (EC 4.2.3.4, 4.6.1.3), encoded by G655_26540.
- anthranilate + 5-phosphoribosyl diphosphate <-> diphosphate(3-) + N-(5-phosphonato-beta-D-ribosyl)anthranilate in the intracellular. N-(5-Phospho-D-ribosyl)anthranilate:pyrophosphate phosphoribosyl-transferase (EC 2.4.2.18), encoded by G655_03205.
- N-(5-phosphonato-beta-D-ribosyl)anthranilate <-> 1-(2-carboxylatophenylamino)-1-deoxy-D-ribulose 5-phosphate(3-) in the intracellular. N-(5-Phospho-beta-D-ribosyl)anthranilate ketol-isomerase (EC 5.3.1.24), encoded by G655_09230.
- H2O + 3-Dehydroshikimate <-> (-)-3-dehydroquinate in the intracellular. 3-Dehydroquinate hydro-lyase (EC 4.2.1.10), encoded by G655_01215 or G655_25560.